One subsystem of bin48.fa_assembly.RAST.mdl (vicru93/Community-scale-metabolic-modelling-in-AD), a genome-scale metabolic model of an organism or community that the file does not name: 5 reactions and 15 genes.
The model file names no subsystems; reactions are grouped by the subsystem or pathway that their identifiers have in BiGG, VMH, KEGG or MetaCyc, so a group may be only a fragment of its pathway.

reaction | equation | compartment | EC | gene rule | PMID
(S)-methylmalonyl-CoA carboxy-lyase (propanoyl-CoA-forming) | H+ + D-methylmalonyl-CoA => CO2 + Propionyl-CoA | cytosol | 4.1.1.94, 4.1.1.41, 7.2.4.3 | bin48.fa_assembly.RAST.CDS.900 and bin48.fa_assembly.RAST.CDS.903 and bin48.fa_assembly.RAST.CDS.900_mRNA | -
propanoyl-CoA:phosphate propanoyltransferase | Phosphate + Propionyl-CoA <=> CoA + Propionyl phosphate | cytosol | 2.3.1.8, 2.3.1.222, 2.3.1.- | bin48.fa_assembly.RAST.CDS.2160_mRNA and bin48.fa_assembly.RAST.CDS.538_mRNA and bin48.fa_assembly.RAST.CDS.2160 and bin48.fa_assembly.RAST.CDS.538 | -
Propionyladenylate:CoA propionyltransferase | CoA + Propionyladenylate => AMP + H+ + Propionyl-CoA | cytosol | 6.2.1.1, 6.2.1.17 | bin48.fa_assembly.RAST.CDS.1227 and bin48.fa_assembly.RAST.CDS.1227_mRNA | -
Propane-1,3-diol:NAD+ 1-oxidoreductase | NADH + H+ + Propanal <=> NAD + Optal | cytosol | 1.1.1.202, 1.1.1.1 | bin48.fa_assembly.RAST.CDS.2129 and bin48.fa_assembly.RAST.CDS.1068_mRNA and bin48.fa_assembly.RAST.CDS.1068 and bin48.fa_assembly.RAST.CDS.2129_mRNA | -
2-oxobutanoate:ferredoxin 2-oxidoreductase (CoA-propanoylating) | CoA + 2-Oxobutyrate + 2 Oxidizedferredoxin => CO2 + H+ + Propionyl-CoA + 2 Reducedferredoxin | cytosol | 1.2.7.1, 1.2.7.2 | bin48.fa_assembly.RAST.CDS.503_mRNA and bin48.fa_assembly.RAST.CDS.503 | -

Subsystem: Propanoate metabolism